# Cardiolipin Biosynthesis CL(16:1(9Z)/20:1(11Z)/20:1(11Z)/20:4(5Z,8Z,11Z,14Z)) (SMP0099009, PW100032)

Organism: Drosophila melanogaster
Category: Metabolite Pathway / Metabolic

## Description
Cardiolipin (CL) is an important component of the inner mitochondrial membrane where it constitutes about 20% of the total lipid composition. It is essential for the optimal function of numerous enzymes that are involved in mitochondrial energy metabolism (Wikipedia). Cardiolipin biosynthesis occurs mainly in the mitochondria, but there also exists an alternative synthesis route for CDP-diacylglycerol that takes place in the endoplasmic reticulum. This second route may supplement this pathway. All membrane-localized enzymes are coloured dark green in the image. First, dihydroxyacetone phosphate (or glycerone phosphate) from glycolysis is used by the cytosolic enzyme glycerol-3-phosphate dehydrogenase [NAD(+)] to synthesize sn-glycerol 3-phosphate. Second, the mitochondrial outer membrane enzyme glycerol-3-phosphate acyltransferase esterifies an acyl-group to the sn-1 position of sn-glycerol 3-phosphate to form 1-acyl-sn-glycerol 3-phosphate (lysophosphatidic acid or LPA). Third, the enzyme 1-acyl-sn-glycerol-3-phosphate acyltransferase converts LPA into phosphatidic acid (PA or 1,2-diacyl-sn-glycerol 3-phosphate) by esterifying an acyl-group to the sn-2 position of the glycerol backbone. PA is then transferred to the inner mitochondrial membrane to continue cardiolipin synthesis. Fourth, magnesium-dependent phosphatidate cytidylyltransferase catalyzes the conversion of PA into CDP-diacylglycerol. Fifth, CDP-diacylglycerol--glycerol-3-phosphate 3-phosphatidyltransferase synthesizes phosphatidylglycerophosphate (PGP). Sixth, phosphatidylglycerophosphatase and protein-tyrosine phosphatase dephosphorylates PGP to form phosphatidylglycerol (PG). Last, cardiolipin synthase catalyzes the synthesis of cardiolipin by transferring a phosphatidyl group from a second CDP-diacylglycerol to PG. It requires a divalent metal cation cofactor.

## Reactions
1. NADH + Dihydroxyacetone phosphate + Hydrogen Ion => NAD + Glycerol 3-phosphate; catalysed by Glycerol-3-phosphate dehydrogenase [NAD(+)], cytoplasmic (Gpdh)
2. Palmitoleyl-CoA + Glycerol 3-phosphate => Coenzyme A + LPA(16:1(9Z)/0:0); catalysed by BcDNA.GH07066 (mino)
3. Gondoyl-CoA + LPA(16:1(9Z)/0:0) => Coenzyme A + PA(16:1(9Z)/20:1(11Z)); catalysed by 1-acyl-sn-glycerol-3-phosphate acyltransferase (Agpat1)
4. Transport: PA(16:1(9Z)/20:1(11Z)) [Mitochondrial Outer Membrane] => PA(16:1(9Z)/20:1(11Z)) [Mitochondrial Inner Membrane]
5. PA(16:1(9Z)/20:1(11Z)) + Cytidine triphosphate => CDP-DG(16:1(9Z)/20:1(11Z)) + Pyrophosphate; catalysed by Phosphatidate cytidylyltransferase (CdsA-RA); EC 2.7.7.41
6. CDP-DG(16:1(9Z)/20:1(11Z)) + Glycerol 3-phosphate => Cytidine monophosphate + PGP(16:1(9Z)/20:1(11Z)); catalysed by CDP-diacylglycerol--glycerol-3-phosphate 3-phosphatidyltransferase (PL D); EC 2.7.8.5
7. Water + PGP(16:1(9Z)/20:1(11Z)) => PG(16:1(9Z)/20:1(11Z)) + Phosphate; catalysed by Phosphatidylglycerophosphatase and protein-tyrosine phosphatase 1 (PTPMT1)
8. PG(16:1(9Z)/20:1(11Z)) + CDP-DG(20:1(11Z)/20:4(5Z,8Z,11Z,14Z)) => Cytidine monophosphate + CL(16:1(9Z)/20:1(11Z)/20:1(11Z)/20:4(5Z,8Z,11Z,14Z)); catalysed by Probable cardiolipin synthase (CMP-forming) (CLS)

## Linked pathways
Glycolysis via Dihydroxyacetone phosphate

## Proteins
Phosphatidate cytidylyltransferase (CdsA-RA, B6IDT4); BcDNA.GH07066 (mino, Q9Y137); 1-acyl-sn-glycerol-3-phosphate acyltransferase (Agpat1, Q9VYJ4); Glycerol-3-phosphate dehydrogenase [NAD(+)], cytoplasmic (Gpdh, Q9VML0); CDP-diacylglycerol--glycerol-3-phosphate 3-phosphatidyltransferase (PL D, Q9VE36); Phosphatidylglycerophosphatase and protein-tyrosine phosphatase 1 (PTPMT1, Q9VCI6); Probable cardiolipin synthase (CMP-forming) (CLS, Q9VBN4)

## Metabolites
CDP-DG(16:1(9Z)/20:1(11Z)); CDP-DG(20:1(11Z)/20:4(5Z,8Z,11Z,14Z)); CL(16:1(9Z)/20:1(11Z)/20:1(11Z)/20:4(5Z,8Z,11Z,14Z)); Coenzyme A; Cytidine monophosphate; Cytidine triphosphate; Dihydroxyacetone phosphate; Glycerol 3-phosphate; Gondoyl-CoA; Hydrogen Ion; LPA(16:1(9Z)/0:0); NAD; NADH; PA(16:1(9Z)/20:1(11Z)); PG(16:1(9Z)/20:1(11Z)); PGP(16:1(9Z)/20:1(11Z)); Palmitoleyl-CoA; Phosphate; Pyrophosphate; Water

## References
PMID 21676256, PMID 22409430, PMID 21985965, PMID 10731132, PMID 12537568, PMID 12537572